One subsystem of Path2Models BMID000000142523, a genome-scale metabolic model of Helicobacter pylori (strain F32): 1 reaction and 1 gene.
The model assigns no subsystems; reactions are grouped by the KEGG pathway of their KEGG reaction, so a group may be only a fragment of its pathway. Arrows are two-way because the pipeline did not curate directions.

1. sedoheptulose-7-phosphate:D-glyceraldehyde-3-phosphate glycolaldehydetransferase, EC 2.2.1.-, 2.2.1.1
   sedoheptulose 7-phosphate(2-) + 1-deoxy-1-imino-D-erythrose 4-phosphate <-> 3-amino-3-deoxy-D-fructose 6-phosphate + D-ribose 5-phosphate  (intracellular)
   Genes: HPF32_0947

Subsystem: Biosynthesis of ansamycins